A KEGG organism pathway
Organism: Haematobacter massiliensis (Prokaryotes > Bacteria > Alphaproteobacteria > Haematobacter) (part 5 of 8)
Projected from a reference pathway through KEGG orthologs, so not all of it need apply to this organism.

Reaction sequence 73:
7. Fumarate <=> (S)-Malate. Reaction R01082 (fumC), as in step 9 of reaction sequence 4.
8. (S)-Malate <=> Oxaloacetate. Reaction R00342 (mdh), as in step 10 of reaction sequence 4.

Reaction sequence 74 (genes listed for only part of it):
1. Uracil <=> 5,6-Dihydrouracil. Reaction R00978 or R00977. No gene is listed for this step.
2. 5,6-Dihydrouracil <=> 3-Ureidopropionate. 5,6-Dihydrouracil + H2O <=> 3-Ureidopropionate (R02269, EC 3.5.2.2). Catalysed by dihydropyrimidinase: hydA (HmaOT1_04205).
3. 3-Ureidopropionate <=> beta-Alanine. 3-Ureidopropionate + H2O <=> beta-Alanine + CO2 + Ammonia (R00905, EC 3.5.1.6). Catalysed by beta-ureidopropionase / N-carbamoyl-L-amino-acid hydrolase: HmaOT1_04200, HmaOT1_17690.
4. New starting compound: Thymine <=> (R)-5,6-Dihydrothymine. Reaction R01415 or R11026. No gene is listed for this step.
5. (R)-5,6-Dihydrothymine <=> (R)-3-Ureidoisobutyrate. (R)-5,6-Dihydrothymine + H2O <=> (R)-3-Ureidoisobutyrate (R03055, EC 3.5.2.2). Catalysed by dihydropyrimidinase: hydA.
6. (R)-3-Ureidoisobutyrate <=> (R)-3-Amino-2-methylpropanoate. (R)-3-Ureidoisobutyrate + H2O <=> (R)-3-Amino-2-methylpropanoate + CO2 + Ammonia (R04666, EC 3.5.1.6). Catalysed by beta-ureidopropionase / N-carbamoyl-L-amino-acid hydrolase: HmaOT1_04200, HmaOT1_17690.

Reaction sequence 75 (genes listed for only part of it):
1. Cyclohexane-1-carboxylate <=> Cyclohexane-1-carbonyl-CoA. Cyclohexane-1-carboxylate + CoA + ATP <=> Cyclohexane-1-carbonyl-CoA + AMP + Diphosphate (R05620, EC 6.2.1.-). Catalysed by cyclohexanecarboxylate-CoA ligase: aliA (HmaOT1_17300).
2. Cyclohexane-1-carbonyl-CoA <=> Cyclohex-1-ene-1-carbonyl-CoA. Cyclohexane-1-carbonyl-CoA + Acceptor <=> Cyclohex-1-ene-1-carbonyl-CoA + Reduced acceptor (R05619, EC 1.3.-.-). Catalysed by cyclohexanecarboxyl-CoA dehydrogenase: aliB (HmaOT1_17295).
3. Cyclohex-1-ene-1-carbonyl-CoA <=> 2-Hydroxycyclohexane-1-carbonyl-CoA. Reaction R05600. No gene is listed for this step.
4. 2-Hydroxycyclohexane-1-carbonyl-CoA <=> 2-Oxocyclohexane-1-carbonyl-CoA. 2-Hydroxycyclohexane-1-carbonyl-CoA + NAD+ <=> 2-Oxocyclohexane-1-carbonyl-CoA + NADH + H+ (R05582, EC 1.1.1.-). Catalysed by 2-hydroxycyclohexanecarboxyl-CoA dehydrogenase: HmaOT1_17285.
5. 2-Oxocyclohexane-1-carbonyl-CoA <=> Pimeloyl-CoA. 2-Oxocyclohexane-1-carbonyl-CoA + H2O <=> Pimeloyl-CoA (R05592, EC 3.1.2.-). Catalysed by 2-ketocyclohexanecarboxyl-CoA hydrolase: badI (HmaOT1_17290).

Reaction sequence 76 (genes listed for only part of it):
1. Uracil <=> (Z)-3-Ureidoacrylate peracid. Uracil + Reduced FMN + Oxygen <=> (Z)-3-Ureidoacrylate peracid + FMN (R09936, EC 1.14.99.46). Catalysed by pyrimidine oxygenase: rutA (HmaOT1_07750).
2. (Z)-3-Ureidoacrylate peracid <=> (Z)-3-Peroxyaminoacrylate. (Z)-3-Ureidoacrylate peracid + H2O <=> (Z)-3-Peroxyaminoacrylate + Carbamate (R09947, EC 3.5.1.110). Catalysed by ureidoacrylate peracid hydrolase: rutB (HmaOT1_07745).
3. (Z)-3-Peroxyaminoacrylate <=> Aminoacrylate (R09982). Catalysed by aminoacrylate peracid reductase: rutC (HmaOT1_07740).
4. Aminoacrylate <=> 3-Oxopropanoate. Aminoacrylate + H2O <=> 3-Oxopropanoate + Ammonia (R09983, EC 3.5.1.-). Catalysed by aminoacrylate hydrolase: rutD (HmaOT1_07735).
5. 3-Oxopropanoate <=> 3-Hydroxypropanoate. Reaction R09289. No gene is listed for this step.

Reaction sequence 77:
1. Chorismate <=> Prephenate. Reaction R01715 (HmaOT1_06745), as in step 1 of reaction sequence 37.
2. Prephenate <=> 3-(4-Hydroxyphenyl)pyruvate. Prephenate + NAD+ <=> 3-(4-Hydroxyphenyl)pyruvate + CO2 + NADH + H+ (R01728, EC 1.3.1.12). Catalysed by cyclohexadieny/prephenate dehydrogenase: HmaOT1_11405.
3. 3-(4-Hydroxyphenyl)pyruvate <=> L-Tyrosine. L-Tyrosine + 2-Oxoglutarate <=> 3-(4-Hydroxyphenyl)pyruvate + L-Glutamate (R00734, EC 2.6.1.1, 2.6.1.57, 2.6.1.9). Catalysed by aspartate aminotransferase: HmaOT1_09610, HmaOT1_16580; histidinol-phosphate aminotransferase: HmaOT1_09350, HmaOT1_11410, HmaOT1_16030; aromatic-amino-acid transaminase: HmaOT1_04425.

Reaction sequence 78 (genes listed for only part of it):
1. L-Glutamate <=> 4-Aminobutanoate. Reaction R00261. No gene is listed for this step.
2. 4-Aminobutanoate <=> Succinate semialdehyde. 4-Aminobutanoate + Pyruvate <=> Succinate semialdehyde + L-Alanine (R10178, EC 2.6.1.96). Catalysed by 4-aminobutyrate---pyruvate transaminase: HmaOT1_08250, HmaOT1_09540.
3. Succinate semialdehyde <=> Succinate. Succinate semialdehyde + NAD+ + H2O <=> Succinate + NADH + H+ (R00713, EC 1.2.1.16). Catalysed by succinate-semialdehyde dehydrogenase / glutarate-semialdehyde dehydrogenase: HmaOT1_13420, HmaOT1_14485, HmaOT1_16950. Alternatively: Succinate semialdehyde + NADP+ + H2O <=> Succinate + NADPH + H+ (R00714, EC 1.2.1.16, 1.2.1.79). Catalysed by succinate-semialdehyde dehydrogenase / glutarate-semialdehyde dehydrogenase: HmaOT1_13420, HmaOT1_14485, HmaOT1_16950.

Reaction sequence 79 (genes listed for only part of it):
1. Putrescine <=> gamma-L-Glutamylputrescine. Reaction R07414. No gene is listed for this step.
2. gamma-L-Glutamylputrescine <=> gamma-Glutamyl-gamma-aminobutyraldehyde. gamma-L-Glutamylputrescine + H2O + Oxygen <=> gamma-Glutamyl-gamma-aminobutyraldehyde + Ammonia + Hydrogen peroxide (R07415, EC 1.4.3.-). Catalysed by gamma-glutamylputrescine oxidase: HmaOT1_09535.
3. gamma-Glutamyl-gamma-aminobutyraldehyde <=> 4-(L-gamma-Glutamylamino)butanoate. gamma-Glutamyl-gamma-aminobutyraldehyde + NAD+ + H2O <=> 4-(L-gamma-Glutamylamino)butanoate + NADH + H+ (R07417, EC 1.2.1.99). Catalysed by 4-(gamma-glutamylamino)butanal dehydrogenase: HmaOT1_18875. Alternatively: gamma-Glutamyl-gamma-aminobutyraldehyde + NADP+ + H2O <=> 4-(L-gamma-Glutamylamino)butanoate + NADPH + H+ (R07418, EC 1.2.1.99). Catalysed by 4-(gamma-glutamylamino)butanal dehydrogenase: HmaOT1_18875.
4. 4-(L-gamma-Glutamylamino)butanoate <=> 4-Aminobutanoate. Reaction R07419. No gene is listed for this step.

Reaction sequence 80 (genes listed for only part of it):
1. D-Ribulose 5-phosphate <=> D-Arabinose 5-phosphate. D-Arabinose 5-phosphate <=> D-Ribulose 5-phosphate (R01530, EC 5.3.1.13). Catalysed by arabinose-5-phosphate isomerase: HmaOT1_03245.
2. D-Arabinose 5-phosphate <=> 3-Deoxy-D-manno-octulosonate 8-phosphate. 3-Deoxy-D-manno-octulosonate 8-phosphate + Orthophosphate <=> Phosphoenolpyruvate + D-Arabinose 5-phosphate + H2O (R03254, EC 2.5.1.55). Catalysed by 2-dehydro-3-deoxyphosphooctonate aldolase (KDO 8-P synthase): HmaOT1_05400.
3. 3-Deoxy-D-manno-octulosonate 8-phosphate <=> 3-Deoxy-D-manno-octulosonate. Reaction R03350. No gene is listed for this step.
4. 3-Deoxy-D-manno-octulosonate <=> CMP-3-deoxy-D-manno-octulosonate. CTP + 3-Deoxy-D-manno-octulosonate <=> Diphosphate + CMP-3-deoxy-D-manno-octulosonate (R03351, EC 2.7.7.38). Catalysed by 3-deoxy-manno-octulosonate cytidylyltransferase (CMP-KDO synthetase): HmaOT1_03205.

Reaction sequence 81 (genes listed for only part of it):
1. L-Valine <=> 3-Methyl-2-oxobutanoic acid. Reaction R01214 (HmaOT1_05295, HmaOT1_12310), as in step 5 of reaction sequence 5.
2. 3-Methyl-2-oxobutanoic acid <=> 2-Dehydropantoate. 5,10-Methylenetetrahydrofolate + 3-Methyl-2-oxobutanoic acid + H2O <=> Tetrahydrofolate + 2-Dehydropantoate (R01226, EC 2.1.2.11). Catalysed by 3-methyl-2-oxobutanoate hydroxymethyltransferase: panB (HmaOT1_18245).
3. 2-Dehydropantoate <=> (R)-Pantoate. Reaction R02472. No gene is listed for this step.
4. New starting compound: L-Aspartate <=> beta-Alanine. Reaction R00489. No gene is listed for this step.
5. (R)-Pantoate + beta-Alanine <=> Pantothenate. ATP + (R)-Pantoate + beta-Alanine <=> AMP + Diphosphate + Pantothenate (R02473, EC 6.3.2.1). Catalysed by pantoate--beta-alanine ligase: HmaOT1_18250.

Reaction sequence 82 (genes listed for only part of it):
1. Pimeloyl-[acyl-carrier protein] <=> 8-Amino-7-oxononanoate. Pimeloyl-[acyl-carrier protein] + L-Alanine <=> 8-Amino-7-oxononanoate + Acyl-carrier protein + CO2 (R10124, EC 2.3.1.47). Catalysed by 8-amino-7-oxononanoate synthase: HmaOT1_13315.
2. New starting compound: Pimeloyl-CoA <=> 8-Amino-7-oxononanoate. Pimeloyl-CoA + L-Alanine <=> 8-Amino-7-oxononanoate + CoA + CO2 (R03210, EC 2.3.1.47). Catalysed by 8-amino-7-oxononanoate synthase: HmaOT1_13315.
3. 8-Amino-7-oxononanoate <=> 7,8-Diaminononanoate. Reaction R03231. No gene is listed for this step.
4. 7,8-Diaminononanoate <=> Dethiobiotin. Reaction R03182. No gene is listed for this step.
5. Dethiobiotin <=> Biotin. Dethiobiotin + Sulfur donor + 2 S-Adenosyl-L-methionine + 2 e- + 2 H+ <=> Biotin + 2 L-Methionine + 2 5'-Deoxyadenosine (R01078, EC 2.8.1.6). Catalysed by biotin synthase: bioB (HmaOT1_00995).

Reaction sequence 83 (genes listed for only part of it):
1. Pyruvate <=> (R)-2-Methylmalate. Reaction R07399. No gene is listed for this step.
2. (R)-2-Methylmalate <=> 2-Methylmaleate. (R)-2-Methylmalate <=> 2-Methylmaleate + H2O (R03896, EC 4.2.1.35). Catalysed by 3-isopropylmalate/(R)-2-methylmalate dehydratase large subunit: leuC; 3-isopropylmalate/(R)-2-methylmalate dehydratase small subunit: leuD.
3. 2-Methylmaleate <=> D-erythro-3-Methylmalate. 2-Methylmaleate + H2O <=> D-erythro-3-Methylmalate (R03898, EC 4.2.1.35). Catalysed by 3-isopropylmalate/(R)-2-methylmalate dehydratase large subunit: leuC; 3-isopropylmalate/(R)-2-methylmalate dehydratase small subunit: leuD.
4. D-erythro-3-Methylmalate <=> 2-Oxobutanoate. 2-Oxobutanoate + CO2 + NADH + H+ <=> D-erythro-3-Methylmalate + NAD+ (R00994, EC 1.1.1.85). Catalysed by 3-isopropylmalate dehydrogenase: leuB.

Reaction sequence 84 (genes listed for only part of it):
1. Hydroxyproline <=> cis-4-Hydroxy-D-proline (R03296, EC 5.1.1.8). Catalysed by 4-hydroxyproline epimerase: HmaOT1_15365.
2. cis-4-Hydroxy-D-proline <=> 1-Pyrroline-4-hydroxy-2-carboxylate. Reaction R11428. No gene is listed for this step.
3. 1-Pyrroline-4-hydroxy-2-carboxylate <=> 2,5-Dioxopentanoate. 1-Pyrroline-4-hydroxy-2-carboxylate + H2O <=> 2,5-Dioxopentanoate + Ammonia (R02280, EC 3.5.4.22). Catalysed by 1-pyrroline-4-hydroxy-2-carboxylate deaminase: HmaOT1_15350.
4. 2,5-Dioxopentanoate <=> 2-Oxoglutarate. 2,5-Dioxopentanoate + NADP+ + H2O <=> 2-Oxoglutarate + NADPH + H+ (R00264, EC 1.2.1.3). Catalysed by aldehyde dehydrogenase (NAD+): HmaOT1_07435, HmaOT1_09300.

Reaction sequence 85 (genes listed for only part of it):
1. 5-(2-Hydroxyethyl)-4-methylthiazole <=> 4-Methyl-5-(2-phosphooxyethyl)thiazole. Reaction R04448. No gene is listed for this step.
2. New starting compound: 4-Amino-5-hydroxymethyl-2-methylpyrimidine <=> 4-Amino-2-methyl-5-(phosphooxymethyl)pyrimidine. ATP + 4-Amino-5-hydroxymethyl-2-methylpyrimidine <=> ADP + 4-Amino-2-methyl-5-(phosphooxymethyl)pyrimidine (R03471, EC 2.7.1.49). Catalysed by hydroxymethylpyrimidine/phosphomethylpyrimidine kinase: thiD (HmaOT1_16750).
3. 4-Amino-2-methyl-5-(phosphooxymethyl)pyrimidine <=> 4-Amino-5-hydroxymethyl-2-methylpyrimidine diphosphate. ATP + 4-Amino-2-methyl-5-(phosphooxymethyl)pyrimidine <=> ADP + 4-Amino-5-hydroxymethyl-2-methylpyrimidine diphosphate (R04509, EC 2.7.4.7). Catalysed by hydroxymethylpyrimidine/phosphomethylpyrimidine kinase: thiD.
4. 4-Amino-5-hydroxymethyl-2-methylpyrimidine diphosphate + 4-Methyl-5-(2-phosphooxyethyl)thiazole <=> Thiamin monophosphate. 4-Amino-5-hydroxymethyl-2-methylpyrimidine diphosphate + 4-Methyl-5-(2-phosphooxyethyl)thiazole <=> Diphosphate + Thiamin monophosphate (R03223, EC 2.5.1.3). Catalysed by thiamine-phosphate pyrophosphorylase: HmaOT1_08265, HmaOT1_16730.

Reaction sequence 86 (genes listed for only part of it):
1. 1,6-Anhydro-N-acetyl-beta-muramate <=> N-Acetylmuramic acid 6-phosphate. ATP + 1,6-Anhydro-N-acetyl-beta-muramate + H2O <=> ADP + N-Acetylmuramic acid 6-phosphate (R12755, EC 2.7.1.170). Catalysed by anhydro-N-acetylmuramic acid kinase: HmaOT1_11135.
2. N-Acetylmuramic acid 6-phosphate <=> N-Acetylmuramate. Reaction R11785. No gene is listed for this step.
3. N-Acetylmuramate <=> N-Acetylmuramic acid alpha-1-phosphate. N-Acetylmuramate + ATP <=> N-Acetylmuramic acid alpha-1-phosphate + ADP (R11024, EC 2.7.1.221). Catalysed by N-acetylmuramate 1-kinase: HmaOT1_12790.
4. N-Acetylmuramic acid alpha-1-phosphate <=> UDP-N-acetylmuramate. N-Acetylmuramic acid alpha-1-phosphate + UTP <=> UDP-N-acetylmuramate + Diphosphate (R11025, EC 2.7.7.99). Catalysed by N-acetyl-alpha-D-muramate 1-phosphate uridylyltransferase: HmaOT1_12795.

Reaction sequence 87 (genes listed for only part of it):
1. Dimethylallyl diphosphate + Isopentenyl diphosphate <=> Geranyl diphosphate. Dimethylallyl diphosphate + Isopentenyl diphosphate <=> Diphosphate + Geranyl diphosphate (R01658, EC 2.5.1.1). Catalysed by farnesyl diphosphate synthase: HmaOT1_12290.
2. Geranyl diphosphate + Isopentenyl diphosphate <=> trans,trans-Farnesyl diphosphate. Geranyl diphosphate + Isopentenyl diphosphate <=> Diphosphate + trans,trans-Farnesyl diphosphate (R02003, EC 2.5.1.10). Catalysed by farnesyl diphosphate synthase: HmaOT1_12290.
3. trans,trans-Farnesyl diphosphate + Isopentenyl diphosphate <=> Geranylgeranyl diphosphate. Reaction R02061. No gene is listed for this step.

Reaction sequence 88 (genes listed for only part of it):
1. L-Methionine <=> S-Adenosyl-L-methionine. Orthophosphate + Diphosphate + S-Adenosyl-L-methionine <=> ATP + L-Methionine + H2O (R00177, EC 2.5.1.6). Catalysed by S-adenosylmethionine synthetase: HmaOT1_04935.
2. S-Adenosyl-L-methionine <=> S-Adenosyl-L-homocysteine. Reaction R04858. No gene is listed for this step.
3. S-Adenosyl-L-homocysteine <=> L-Homocysteine. S-Adenosyl-L-homocysteine + H2O <=> Adenosine + L-Homocysteine (R00192, EC 3.13.2.1). Catalysed by adenosylhomocysteinase: HmaOT1_12750.
4. L-Serine + L-Homocysteine <=> L-Cystathionine. Reaction R01290. No gene is listed for this step.

Reaction sequence 89 (genes listed for only part of it):
1. L-Arginine <=> Agmatine. L-Arginine <=> Agmatine + CO2 (R00566, EC 4.1.1.19). Catalysed by arginine decarboxylase: HmaOT1_14800.
2. Agmatine <=> Putrescine. Agmatine + H2O <=> Putrescine + Urea (R01157, EC 3.5.3.11). Catalysed by agmatinase: speB (HmaOT1_05645), speB (HmaOT1_15560).
3. New starting compound: S-Adenosyl-L-methionine <=> S-Adenosylmethioninamine. Reaction R00178. No gene is listed for this step.
4. S-Adenosylmethioninamine + Putrescine <=> Spermidine. Reaction R01920. No gene is listed for this step.

Reaction sequence 90 (genes listed for only part of it):
1. D-Galactose <=> alpha-D-Galactose (R10619, EC 5.1.3.3). Catalysed by aldose 1-epimerase: HmaOT1_12505.
2. alpha-D-Galactose <=> alpha-D-Galactose 1-phosphate. Reaction R01092. No gene is listed for this step.
3. alpha-D-Galactose 1-phosphate + UDP-glucose <=> UDP-alpha-D-galactose + D-Glucose 1-phosphate. Reaction R00955. No gene is listed for this step.
4. UDP-alpha-D-galactose <=> UDP-glucose. UDP-glucose <=> UDP-alpha-D-galactose (R00291, EC 5.1.3.2). Catalysed by UDP-glucose 4-epimerase: HmaOT1_00035, HmaOT1_16315.

Reaction sequence 91 (genes listed for only part of it):
1. Catechol <=> cis,cis-Muconate. Reaction R00817. No gene is listed for this step.
2. cis,cis-Muconate <=> (S)-5-Oxo-2,5-dihydrofuran-2-acetate. Reaction R06989. No gene is listed for this step.
3. (S)-5-Oxo-2,5-dihydrofuran-2-acetate <=> 2-Oxo-2,3-dihydrofuran-5-acetate (R06990, EC 5.3.3.4). Catalysed by muconolactone D-isomerase: catC (HmaOT1_14085).
4. 2-Oxo-2,3-dihydrofuran-5-acetate <=> 3-Oxoadipate. 2-Oxo-2,3-dihydrofuran-5-acetate + H2O <=> 3-Oxoadipate (R02991, EC 3.1.1.24). Catalysed by 3-oxoadipate enol-lactonase: pcaD (HmaOT1_14095).

Reaction sequence 92 (genes listed for only part of it):
1. S,S-Dimethyl-beta-propiothetin <=> 3-(Methylthio)propanoate. Reaction R10333. No gene is listed for this step.
2. 3-(Methylthio)propanoate <=> 3-(Methylthio)propanoyl-CoA. ATP + 3-(Methylthio)propanoate + CoA <=> AMP + Diphosphate + 3-(Methylthio)propanoyl-CoA (R10820, EC 6.2.1.44). Catalysed by 3-(methylthio)propionyl---CoA ligase: HmaOT1_10185, HmaOT1_13455.
3. 3-(Methylthio)propanoyl-CoA <=> 3-(Methylthio)acryloyl-CoA. 3-(Methylthio)propanoyl-CoA + Acceptor <=> 3-(Methylthio)acryloyl-CoA + Reduced acceptor (R11130, EC 1.3.99.41). Catalysed by 3-(methylsulfanyl)propanoyl-CoA dehydrogenase: HmaOT1_03445, HmaOT1_11745.
4. 3-(Methylthio)acryloyl-CoA <=> Methanethiol + Acetaldehyde. Reaction R10936. No gene is listed for this step.

Further reactions:
3-Hydroxypropionyl-CoA <=> Propenoyl-CoA. 3-Hydroxypropionyl-CoA <=> Propenoyl-CoA + H2O (R03045, EC 4.2.1.17). Catalysed by 3-hydroxyacyl-CoA dehydrogenase / enoyl-CoA hydratase / 3-hydroxybutyryl-CoA epimerase: HmaOT1_03430, HmaOT1_05840, HmaOT1_14920.
3-Methylfumaryl-CoA <=> (3S)-Citramalyl-CoA. 3-Methylfumaryl-CoA + H2O <=> (3S)-Citramalyl-CoA (R09282, EC 4.2.1.153). Catalysed by 3-methylfumaryl-CoA hydratase: HmaOT1_14850.
Catechol <=> 2-Hydroxymuconate semialdehyde. Catechol + Oxygen <=> 2-Hydroxymuconate semialdehyde (R00816, EC 1.13.11.2). Catalysed by catechol 2,3-dioxygenase: HmaOT1_14005; catechol 2,3-dioxygenase: HmaOT1_10250.
4-Methylcatechol <=> 2-Hydroxy-5-methyl-cis,cis-muconic semialdehyde. 4-Methylcatechol + Oxygen <=> 2-Hydroxy-5-methyl-cis,cis-muconic semialdehyde (R05295, EC 1.13.11.2). Catalysed by catechol 2,3-dioxygenase: HmaOT1_14005; catechol 2,3-dioxygenase: HmaOT1_10250.
Pyruvate <=> Oxaloacetate. ATP + Pyruvate + HCO3- <=> ADP + Orthophosphate + Oxaloacetate (R00344, EC 6.4.1.1). Catalysed by pyruvate carboxylase: HmaOT1_12390.
2-Oxoglutarate <=> L-Glutamate. L-Glutamate + NADP+ + H2O <=> 2-Oxoglutarate + Ammonia + NADPH + H+ (R00248, EC 1.4.1.13, 1.4.1.3). Catalysed by glutamate dehydrogenase (NAD(P)+): HmaOT1_08810, HmaOT1_16550; glutamate synthase (NADPH) large chain: gltB (HmaOT1_03280); glutamate synthase (NADPH) small chain: HmaOT1_03270.
5'-Methylthioadenosine <=> 5-Methylthio-D-ribose. 5'-Methylthioadenosine + H2O <=> Adenine + 5-Methylthio-D-ribose (R01401, EC 3.2.2.9). Catalysed by adenosylhomocysteine nucleosidase: HmaOT1_14995.
5'-Methylthioadenosine <=> S-Methyl-5-thio-D-ribose 1-phosphate. 5'-Methylthioadenosine + Orthophosphate <=> Adenine + S-Methyl-5-thio-D-ribose 1-phosphate (R01402, EC 2.4.2.28). Catalysed by purine-nucleoside/S-methyl-5'-thioadenosine phosphorylase / adenosine deaminase: pgeF.
4-Methylthio-2-oxobutanoic acid <=> L-Methionine. 4-Methylthio-2-oxobutanoic acid + L-Glutamate <=> L-Methionine + 2-Oxoglutarate (R07396, EC 2.6.1.57). Catalysed by aromatic-amino-acid transaminase: HmaOT1_04425.
Geranylgeranyl diphosphate <=> Prephytoene diphosphate. 2 Geranylgeranyl diphosphate <=> Diphosphate + Prephytoene diphosphate (R02065, EC 2.5.1.32). Catalysed by 15-cis-phytoene synthase: HmaOT1_08385.
Prephytoene diphosphate <=> 15-cis-Phytoene. Prephytoene diphosphate <=> Diphosphate + 15-cis-Phytoene (R04218, EC 2.5.1.32). Catalysed by 15-cis-phytoene synthase: HmaOT1_08385.
Phosphoenolpyruvate <=> Pyruvate. ATP + Pyruvate <=> ADP + Phosphoenolpyruvate (R00200, EC 2.7.1.40). Catalysed by pyruvate kinase: pyk (HmaOT1_13470).
Delta1-Piperideine-2-carboxylate <=> L-Pipecolate. L-Pipecolate + NADP+ <=> Delta1-Piperideine-2-carboxylate + NADPH + H+ (R02203, EC 1.5.1.21). Catalysed by delta1-piperideine-2-carboxylate reductase: HmaOT1_15355.
D-Glycerate <=> 2-Phospho-D-glycerate. D-Glycerate + ATP <=> 2-Phospho-D-glycerate + ADP (R08572, EC 2.7.1.165). Catalysed by glycerate 2-kinase: HmaOT1_07130.
1-Deoxy-D-xylulose 5-phosphate + Iminoglycine + Thiocarboxy-[sulfur-carrier protein] <=> 2-[(2R,5Z)-2-Carboxy-4-methylthiazol-5(2H)-ylidene]ethyl phosphate. 1-Deoxy-D-xylulose 5-phosphate + Iminoglycine + Thiocarboxy-[sulfur-carrier protein] <=> 2-[(2R,5Z)-2-Carboxy-4-methylthiazol-5(2H)-ylidene]ethyl phosphate + Sulfur-carrier protein + 2 H2O (R10247, EC 2.8.1.10). Catalysed by thiazole synthase: HmaOT1_16735.
4-Amino-5-hydroxymethyl-2-methylpyrimidine diphosphate + 2-(2-Carboxy-4-methylthiazol-5-yl)ethyl phosphate <=> Thiamin monophosphate. 4-Amino-5-hydroxymethyl-2-methylpyrimidine diphosphate + 2-(2-Carboxy-4-methylthiazol-5-yl)ethyl phosphate <=> Thiamin monophosphate + Diphosphate + CO2 (R10712, EC 2.5.1.3). Catalysed by thiamine-phosphate pyrophosphorylase: HmaOT1_08265, HmaOT1_16730.
Demethylmenaquinol <=> Menaquinol. Demethylmenaquinol + S-Adenosyl-L-methionine <=> Menaquinol + S-Adenosyl-L-homocysteine (R09736, EC 2.1.1.163). Catalysed by demethylmenaquinone methyltransferase / 2-methoxy-6-polyprenyl-1,4-benzoquinol methylase: ubiE.
D-Xylulose <=> D-Xylulose 5-phosphate. ATP + D-Xylulose <=> ADP + D-Xylulose 5-phosphate (R01639, EC 2.7.1.17). Catalysed by xylulokinase: xylB (HmaOT1_17310).
trans-Cinnamate <=> cis-3-(3-Carboxyethenyl)-3,5-cyclohexadiene-1,2-diol. trans-Cinnamate + Oxygen + NADH + H+ <=> cis-3-(3-Carboxyethenyl)-3,5-cyclohexadiene-1,2-diol + NAD+ (R06783, EC 1.14.12.19). Catalysed by 3-phenylpropionate/trans-cinnamate dioxygenase ferredoxin reductase component: HmaOT1_02575, HmaOT1_13840.
p-Tolualdehyde <=> Toluate. p-Tolualdehyde + NADP+ + H2O <=> Toluate + NADPH + H+ (R05289, EC 1.2.1.28). Catalysed by benzaldehyde dehydrogenase (NAD): HmaOT1_17070.
2-Methylbenzaldehyde <=> o-Toluate. 2-Methylbenzaldehyde + NADP+ + H2O <=> o-Toluate + NADPH + H+ (R05663, EC 1.2.1.28). Catalysed by benzaldehyde dehydrogenase (NAD): HmaOT1_17070.
3-Methylbenzaldehyde <=> m-Methylbenzoate. 3-Methylbenzaldehyde + NADP+ + H2O <=> m-Methylbenzoate + NADPH + H+ (R05664, EC 1.2.1.28). Catalysed by benzaldehyde dehydrogenase (NAD): HmaOT1_17070.
Coproporphyrin III <=> Fe-coproporphyrin III. Fe-coproporphyrin III + 2 H+ <=> Coproporphyrin III + Fe2+ (R11329, EC 4.99.1.9). Catalysed by protoporphyrin/coproporphyrin ferrochelatase: HmaOT1_03115.
L-Formylkynurenine <=> L-Kynurenine. L-Formylkynurenine + H2O <=> Formate + L-Kynurenine (R01959, EC 3.5.1.9). Catalysed by arylformamidase: HmaOT1_02445.
3-Hydroxy-L-kynurenine <=> 3-Hydroxyanthranilate. 3-Hydroxy-L-kynurenine + H2O <=> 3-Hydroxyanthranilate + L-Alanine (R02668, EC 3.7.1.3). Catalysed by kynureninase: kynU (HmaOT1_02440).
Nicotinate D-ribonucleotide <=> Deamino-NAD+. ATP + Nicotinate D-ribonucleotide <=> Diphosphate + Deamino-NAD+ (R03005, EC 2.7.7.18). Catalysed by nicotinate-nucleotide adenylyltransferase: HmaOT1_02955.
Deamino-NAD+ <=> NAD+. ATP + Deamino-NAD+ + Ammonia <=> AMP + Diphosphate + NAD+ (R00189, EC 6.3.1.5). Catalysed by NAD+ synthase: HmaOT1_05100.
Glycine <=> Iminoglycine. Glycine + Oxygen <=> Iminoglycine + Hydrogen peroxide (R07463, EC 1.4.3.19). Catalysed by glycine oxidase: HmaOT1_04460, HmaOT1_16745.
Oxaloacetate <=> L-Aspartate. L-Aspartate + 2-Oxoglutarate <=> Oxaloacetate + L-Glutamate (R00355, EC 2.6.1.1). Catalysed by aspartate aminotransferase: HmaOT1_09610, HmaOT1_16580.
Glycine <=> 5-Aminolevulinate. Succinyl-CoA + Glycine <=> 5-Aminolevulinate + CoA + CO2 (R00830, EC 2.3.1.37). Catalysed by 5-aminolevulinate synthase: hemA (HmaOT1_08935).
Sirohydrochlorin <=> Siroheme. Siroheme + 2 H+ <=> Fe2+ + Sirohydrochlorin (R02864, EC 4.99.1.4). Catalysed by uroporphyrin-III C-methyltransferase / precorrin-2 dehydrogenase / sirohydrochlorin ferrochelatase: cobA.
N-Acetyl-L-citrulline <=> L-Citrulline. N-Acetyl-L-citrulline + H2O <=> Acetate + L-Citrulline (R09107, EC 3.5.1.16). Catalysed by acetylornithine deacetylase: argE.
Anthraniloyl-CoA <=> 2-Methylquinolin-4-ol. Anthraniloyl-CoA + 2 Malonyl-CoA <=> 2-Methylquinolin-4-ol + 3 CO2 + 3 CoA (R12049, EC 2.3.1.-). Catalysed by acyl carrier protein: HmaOT1_08995, HmaOT1_11545.
Indoleglycerol phosphate <=> Indole. Indoleglycerol phosphate <=> Indole + D-Glyceraldehyde 3-phosphate (R02340, EC 4.2.1.20). Catalysed by tryptophan synthase alpha chain: HmaOT1_03340; tryptophan synthase beta chain: trpB.
Acetate <=> Acetyl-CoA. ATP + Acetate + CoA <=> AMP + Diphosphate + Acetyl-CoA (R00235, EC 6.2.1.1). Catalysed by acetyl-CoA synthetase: acs (HmaOT1_02980), HmaOT1_05275, HmaOT1_16420.
5,10-Methylenetetrahydrofolate <=> 5-Methyltetrahydrofolate. 5-Methyltetrahydrofolate + NAD+ <=> 5,10-Methylenetetrahydrofolate + NADH + H+ (R07168, EC 1.5.1.54). Catalysed by methylenetetrahydrofolate reductase (NADH): metF (HmaOT1_09325).
Thiamine <=> Thiamin diphosphate. ATP + Thiamine <=> AMP + Thiamin diphosphate (R00619, EC 2.7.6.2). Catalysed by thiamine pyrophosphokinase: HmaOT1_09460.
2-trans,6-trans-Farnesal <=> Farnesoic acid. 2-trans,6-trans-Farnesal + NAD+ + H2O <=> Farnesoic acid + NADH + H+ (R08146, EC 1.2.1.3). Catalysed by aldehyde dehydrogenase (NAD+): HmaOT1_07435, HmaOT1_09300.
5-Hydroxyisourate <=> 5-Hydroxy-2-oxo-4-ureido-2,5-dihydro-1H-imidazole-5-carboxylate. 5-Hydroxyisourate + H2O <=> 5-Hydroxy-2-oxo-4-ureido-2,5-dihydro-1H-imidazole-5-carboxylate (R06601, EC 3.5.2.17). Catalysed by 5-hydroxyisourate hydrolase: uraH (HmaOT1_02390).
(S)-Allantoin <=> Allantoate. (S)-Allantoin + H2O <=> Allantoate (R02425, EC 3.5.2.5). Catalysed by allantoinase: puuE (HmaOT1_02395).
Maleic acid <=> Fumarate (R01087, EC 5.2.1.1). Catalysed by maleate isomerase: HmaOT1_18490.
L-Threonine <=> 2-Oxobutanoate. L-Threonine <=> 2-Oxobutanoate + Ammonia (R00996, EC 4.3.1.19). Catalysed by threonine dehydratase: HmaOT1_04875, HmaOT1_05255, ilvA, HmaOT1_14450.
S-Adenosyl-L-homocysteine <=> S-Ribosyl-L-homocysteine. S-Adenosyl-L-homocysteine + H2O <=> S-Ribosyl-L-homocysteine + Adenine (R00194, EC 3.2.2.9). Catalysed by adenosylhomocysteine nucleosidase: HmaOT1_14995.
UDP-N-acetyl-alpha-D-glucosamine <=> N-Acetyl-D-mannosamine. UDP-N-acetyl-alpha-D-glucosamine + H2O <=> N-Acetyl-D-mannosamine + UDP (R00414, EC 3.2.1.183). Catalysed by UDP-N-acetylglucosamine 2-epimerase (hydrolysing): neuC (HmaOT1_13645).
Ammonia <=> L-Glutamine. ATP + L-Glutamate + Ammonia <=> ADP + Orthophosphate + L-Glutamine (R00253, EC 6.3.1.2). Catalysed by glutamine synthetase: HmaOT1_02180, HmaOT1_09520, HmaOT1_09530, glnA (HmaOT1_11600).
Very-long-chain acyl-CoA <=> Very-long-chain alpha-carboxyacyl-CoA. ATP + Very-long-chain acyl-CoA + HCO3- <=> ADP + Orthophosphate + Very-long-chain alpha-carboxyacyl-CoA (R13256, EC 6.4.1.-). Catalysed by acetyl-CoA/propionyl-CoA/long-chain acyl-CoA carboxylase, biotin carboxylase, biotin carboxyl carrier protein: HmaOT1_15180.
(2R)-3-Sulfolactate <=> 3-Sulfopyruvate. (2R)-3-Sulfolactate + NAD+ <=> 3-Sulfopyruvate + NADH + H+ (R07136, EC 1.1.1.37). Catalysed by malate dehydrogenase: mdh.
N(gamma)-Acetyldiaminobutyrate <=> Ectoine. N(gamma)-Acetyldiaminobutyrate <=> H2O + Ectoine (R06979, EC 4.2.1.108). Catalysed by L-ectoine synthase: HmaOT1_08890.
3-Oxopropanoate <=> Acetyl-CoA. 3-Oxopropanoate + CoA + NAD+ <=> Acetyl-CoA + CO2 + NADH + H+ (R00705, EC 1.2.1.18, 1.2.1.27). Catalysed by malonate-semialdehyde dehydrogenase (acetylating) / methylmalonate-semialdehyde dehydrogenase: mmsA (HmaOT1_06860).
3-Oxopropanoate <=> Acetyl-CoA. 3-Oxopropanoate + CoA + NADP+ <=> Acetyl-CoA + CO2 + NADPH + H+ (R00706, EC 1.2.1.18). Catalysed by malonate-semialdehyde dehydrogenase (acetylating) / methylmalonate-semialdehyde dehydrogenase: mmsA.
O-Phospho-L-homoserine <=> L-Threonine. O-Phospho-L-homoserine + H2O <=> L-Threonine + Orthophosphate (R01466, EC 4.2.3.1). Catalysed by threonine synthase: HmaOT1_08060, HmaOT1_13150.
Trimethylamine <=> 2-(Methylthio)ethanesulfonate. Trimethylamine + Coenzyme M <=> 2-(Methylthio)ethanesulfonate + Dimethylamine (R09124, EC 2.1.1.250). Catalysed by trimethylamine---corrinoid protein Co-methyltransferase: HmaOT1_11525.
Acetoacetate <=> (R)-3-Hydroxybutanoate. (R)-3-Hydroxybutanoate + NAD+ <=> Acetoacetate + NADH + H+ (R01361, EC 1.1.1.30). Catalysed by 3-hydroxybutyrate dehydrogenase: HmaOT1_07790.
1-Dephospho-KDO2-lipid A <=> 1-PEtN-KDO2-lipid A. Phosphatidylethanolamine + 1-Dephospho-KDO2-lipid A <=> Diacylglycerol + 1-PEtN-KDO2-lipid A (R12202, EC 2.7.8.43). Catalysed by lipid A ethanolaminephosphotransferase: HmaOT1_18605.
3-Aminopropanal <=> beta-Alanine. 3-Aminopropanal + NAD+ + H2O <=> beta-Alanine + NADH + H+ (R00904, EC 1.2.1.3). Catalysed by aldehyde dehydrogenase (NAD+): HmaOT1_07435, HmaOT1_09300.
1D-myo-Inositol 3-phosphate <=> myo-Inositol. 1D-myo-Inositol 3-phosphate + H2O <=> myo-Inositol + Orthophosphate (R01187, EC 3.1.3.25). Catalysed by myo-inositol-1(or 4)-monophosphatase: HmaOT1_01770, HmaOT1_07550.
N4-Acetylaminobutanal <=> 4-Acetamidobutanoate. N4-Acetylaminobutanal + NAD+ + H2O <=> 4-Acetamidobutanoate + NADH + H+ (R05050, EC 1.2.1.3). Catalysed by aldehyde dehydrogenase (NAD+): HmaOT1_07435, HmaOT1_09300.
Sulfate <=> Adenylyl sulfate. ATP + Sulfate <=> Diphosphate + Adenylyl sulfate (R00529, EC 2.7.7.4). Catalysed by sulfate adenylyltransferase: HmaOT1_04765.
3'-Phosphoadenylyl sulfate <=> Sulfite. Thioredoxin + 3'-Phosphoadenylyl sulfate <=> Thioredoxin disulfide + Sulfite + Adenosine 3',5'-bisphosphate (R02021, EC 1.8.4.8). Catalysed by phosphoadenosine phosphosulfate reductase: HmaOT1_02155.
Sulfite <=> Hydrogen sulfide. Hydrogen sulfide + 3 NADP+ + 3 H2O <=> Sulfite + 3 NADPH + 3 H+ (R00858, EC 1.8.1.2). Catalysed by sulfite reductase (NADPH) hemoprotein beta-component: HmaOT1_02160.
1-Acyl-sn-glycerol 3-phosphate <=> Phosphatidate. Phosphatidate + CoA <=> 1-Acyl-sn-glycerol 3-phosphate + Acyl-CoA (R02241, EC 2.3.1.51). Catalysed by 1-acyl-sn-glycerol-3-phosphate acyltransferase: HmaOT1_06630.
(S)-1-Pyrroline-5-carboxylate <=> L-Proline. L-Proline + NAD+ <=> (S)-1-Pyrroline-5-carboxylate + NADH + H+ (R01248, EC 1.5.1.2). Catalysed by pyrroline-5-carboxylate reductase: HmaOT1_04805, HmaOT1_14515.
Benzaldehyde <=> Benzoate. Benzaldehyde + NAD+ + H2O <=> Benzoate + NADH + H+ (R01419, EC 1.2.1.28). Catalysed by benzaldehyde dehydrogenase (NAD): HmaOT1_17070.
L-Arogenate <=> L-Phenylalanine. L-Arogenate <=> L-Phenylalanine + H2O + CO2 (R00691, EC 4.2.1.51). Catalysed by prephenate dehydratase: HmaOT1_12645.
Methanol <=> Formaldehyde. Methanol + 2 Ferricytochrome cL <=> Formaldehyde + 2 Ferrocytochrome cL + 2 H+ (R01146, EC 1.1.2.10). Catalysed by lanthanide-dependent methanol dehydrogenase: HmaOT1_17500.
D-Glucose 1-phosphate <=> D-Glucose 6-phosphate (R08639, EC 5.4.2.2). Catalysed by phosphomannomutase / phosphoglucomutase: HmaOT1_05395.
D-Arginine <=> 5-Guanidino-2-oxopentanoate. D-Arginine + Acceptor + H2O <=> 5-Guanidino-2-oxopentanoate + Ammonia + Reduced acceptor (R11018, EC 1.4.99.6). Catalysed by D-arginine dehydrogenase: HmaOT1_10390.
Hexadecanoic acid <=> Palmitoyl-CoA. ATP + Hexadecanoic acid + CoA <=> AMP + Palmitoyl-CoA + Diphosphate (R01280, EC 6.2.1.3). Catalysed by long-chain-fatty-acid---CoA ligase: HmaOT1_09275, HmaOT1_16515, HmaOT1_16845, HmaOT1_18740.

Name of this pathway: Metabolic pathways - Haematobacter massiliensis
KEGG pathway hml01100
